A KEGG organism pathway
Organism: Corynebacterium sp. NML98-0116 (Prokaryotes > Bacteria > Actinomycetota > Corynebacterium)
Projected from a reference pathway through KEGG orthologs, so not all of it need apply to this organism.
Only part of this genome's gene assignments is listed here.

## Reactions
* 2-Hydroxy-2,4-pentadienoate => 4-Hydroxy-2-oxopentanoate. 2-Hydroxy-2,4-pentadienoate + H2O <=> 4-Hydroxy-2-oxopentanoate (R02601, EC 4.2.1.80). Catalysed by 2-keto-4-pentenoate hydratase: BJP05_09095.
* 4-Hydroxy-2-oxopentanoate => Pyruvate + Acetaldehyde. Acetaldehyde + Pyruvate <=> 4-Hydroxy-2-oxopentanoate (R00750, EC 4.1.3.39). Catalysed by 4-hydroxy 2-oxovalerate aldolase: BJP05_09085.
* Acetaldehyde <=> Acetyl-CoA. Acetaldehyde + CoA + NAD+ <=> Acetyl-CoA + NADH + H+ (R00228, EC 1.2.1.10). Catalysed by acetaldehyde dehydrogenase: BJP05_09090.
* 2-Hydroxy-5-methyl-cis,cis-muconic semialdehyde => 2-Hydroxy-cis-hex-2,4-dienoate. 2-Hydroxy-5-methyl-cis,cis-muconic semialdehyde + H2O <=> Formate + 2-Hydroxy-cis-hex-2,4-dienoate (R05865, EC 3.7.1.9). Catalysed by 2-hydroxymuconate-semialdehyde hydrolase: BJP05_09075.

The pathway described above: Xylene degradation - Corynebacterium sp. NML98-0116
KEGG pathway corn00622
Class: Metabolism > Xenobiotics biodegradation and metabolism
